C_acetobutylicum (DriesClose/Validation-PaRMMoSaHN): sucrose degradation V (sucrose alpha-glucosidase)
Organism: an organism or community that the file does not name
11 reactions and 10 genes.

reaction | equation | compartment | EC | gene rule | PMID
sucrose glucohydrolase | H2O + Sucrose => D-Glucose + D-Fructose | cytosol | 3.2.1.26, 3.2.1.48 | BCPNCO_02360 or BCPNCO_05730 or BCPNCO_09155 or BCPNCO_09160 or BCPNCO_11540 or BCPNCO_14795 | -
ATP:D-fructose 1-phosphotransferase | ATP + D-Fructose => H+ + ADP + D-fructose-1-phosphate | cytosol | 2.7.1.3 | - | -
D-Fructose 1-phosphate D-glyceraldehyde-3-phosphate-lyase | D-fructose-1-phosphate <=> Glycerone-phosphate + D-Glyceraldehyde | cytosol | 4.1.2.13, 4.1.2.7 | BCPNCO_04390 or BCPNCO_15090 or BCPNCO_19440 | -
D-glyceraldehyde-3-phosphate aldose-ketose-isomerase | Glyceraldehyde3-phosphate <=> Glycerone-phosphate | cytosol | 5.3.1.1 | BCPNCO_03805 | -
D-fructose-1,6-bisphosphate D-glyceraldehyde-3-phosphate-lyase (glycerone-phosphate-forming) | D-fructose-1,6-bisphosphate <=> Glycerone-phosphate + Glyceraldehyde3-phosphate | cytosol | 4.1.2.13, 4.1.2.7 | BCPNCO_04390 or BCPNCO_15090 or BCPNCO_19440 | -
Sedoheptulose 1,7-bisphosphate D-glyceraldehyde-3-phosphate-lyase | Sedoheptulose 1,7-bisphosphate <=> Glycerone-phosphate + D-Erythrose4-phosphate | cytosol | 4.1.2.13, 4.1.2.7 | BCPNCO_04390 or BCPNCO_15090 or BCPNCO_19440 | -
beta-D-fructose-1,6-bisphosphate D-glyceraldehyde-3-phosphate-lyase (glycerone-phosphate-forming) | 1,6-di-O-phosphonato-beta-D-fructofuranose <=> Glycerone-phosphate + Glyceraldehyde3-phosphate | cytosol | 4.1.2.13, 4.1.2.7 | BCPNCO_04390 or BCPNCO_15090 or BCPNCO_19440 | -
ATP:D-glyceraldehyde 3-phosphotransferase | ATP + D-Glyceraldehyde => H+ + ADP + Glyceraldehyde3-phosphate | cytosol | 2.7.1.28 | - | -
ATP:sedoheptulose 1-phosphotransferase | ATP + Volemulose => ADP + Sedoheptulose 1-phosphate | cytosol | 2.7.1.3 | - | -
sucrose alpha-glucohydrolase | H2O + Sucrose => ALPHA-D-GLUCOSE + FRUCTOSE | cytosol | 3.2.1.26, 3.2.1.48 | BCPNCO_02360 or BCPNCO_09155 or BCPNCO_09160 | -
ATP:sedoheptulose 1-phosphotransferase | ATP + beta-D-Sedoheptulose => ADP + Sedoheptulose 1-phosphate | cytosol | 2.7.1.3 | - | -

Genes: BCPNCO_02360, BCPNCO_05730, BCPNCO_09155, BCPNCO_09160, BCPNCO_11540, BCPNCO_14795, BCPNCO_03805, BCPNCO_04390, BCPNCO_15090, BCPNCO_19440